Pathway: Sulfur metabolism - Methanothermobacter sp. MT-2
KEGG pathway metz00920
Organism: Methanothermobacter sp. MT-2 (Prokaryotes > Archaea > Methanobacteriota > Methanothermobacter)
Projected from a reference pathway through KEGG orthologs, so not all of it need apply to this organism.
Class: Metabolism > Energy metabolism

## Reactions
L-Homoserine => O-Succinyl-L-homoserine. Succinyl-CoA + L-Homoserine <=> CoA + O-Succinyl-L-homoserine (R01777, EC 2.3.1.46). Catalysed by homoserine O-acetyltransferase/O-succinyltransferase: METMT2_0175.

## Other genes on the map
METMT2_0726: aliphatic sulfonates family ABC transporter, periplasmic ligand-binding protein [K15553]
METMT2_0725: binding-protein-dependent transport system inner membrane protein [K15554]
METMT2_0724: ABC transporter [K15555; EC 7.6.2.14]
